# Cardiolipin Biosynthesis CL(16:1(9Z)/18:2(9Z,12Z)/18:2(9Z,12Z)/18:0) (SMP0093219, PW094240)

Organism: Rattus norvegicus
Category: Metabolic

## Description
Cardiolipin (CL) is an important component of the inner mitochondrial membrane where it constitutes about 20% of the total lipid composition. It is essential for the optimal function of numerous enzymes that are involved in mitochondrial energy metabolism (Wikipedia). Cardiolipin biosynthesis occurs mainly in the mitochondria, but there also exists an alternative synthesis route for CDP-diacylglycerol that takes place in the endoplasmic reticulum. This second route may supplement this pathway. All membrane-localized enzymes are coloured dark green in the image. First, dihydroxyacetone phosphate (or glycerone phosphate) from glycolysis is used by the cytosolic enzyme glycerol-3-phosphate dehydrogenase [NAD(+)] to synthesize sn-glycerol 3-phosphate. Second, the mitochondrial outer membrane enzyme glycerol-3-phosphate acyltransferase esterifies an acyl-group to the sn-1 position of sn-glycerol 3-phosphate to form 1-acyl-sn-glycerol 3-phosphate (lysophosphatidic acid or LPA). Third, the enzyme 1-acyl-sn-glycerol-3-phosphate acyltransferase converts LPA into phosphatidic acid (PA or 1,2-diacyl-sn-glycerol 3-phosphate) by esterifying an acyl-group to the sn-2 position of the glycerol backbone. PA is then transferred to the inner mitochondrial membrane to continue cardiolipin synthesis. Fourth, magnesium-dependent phosphatidate cytidylyltransferase catalyzes the conversion of PA into CDP-diacylglycerol. Fifth, CDP-diacylglycerol--glycerol-3-phosphate 3-phosphatidyltransferase synthesizes phosphatidylglycerophosphate (PGP). Sixth, phosphatidylglycerophosphatase and protein-tyrosine phosphatase dephosphorylates PGP to form phosphatidylglycerol (PG). Last, cardiolipin synthase catalyzes the synthesis of cardiolipin by transferring a phosphatidyl group from a second CDP-diacylglycerol to PG. It requires a divalent metal cation cofactor.

## Steps
1. NADH + Dihydroxyacetone phosphate + Hydrogen Ion => NAD + Glycerol 3-phosphate; catalyst: Glycerol-3-phosphate dehydrogenase [NAD(+)], cytoplasmic (Gpd1l)
2. Palmitoleyl-CoA + Glycerol 3-phosphate => Coenzyme A + LPA(16:1(9Z)/0:0); catalyst: Glycerol-3-phosphate acyltransferase 2, mitochondrial (Gpat2)
3. Linoleoyl-CoA + LPA(16:1(9Z)/0:0) => Coenzyme A + PA(16:1(9Z)/18:2(9Z,12Z)); catalyst: 1-acylglycerol-3-phosphate O-acyltransferase 1
4. Transport: PA(16:1(9Z)/18:2(9Z,12Z)) [Mitochondrial Outer Membrane] => PA(16:1(9Z)/18:2(9Z,12Z)) [Mitochondrial Inner Membrane]
5. PA(16:1(9Z)/18:2(9Z,12Z)) + Cytidine triphosphate => Pyrophosphate + CDP-DG(16:1(9Z)/18:2(9Z,12Z)); catalyst: Phosphatidate cytidylyltransferase (Cds2); EC 2.7.7.41
6. CDP-DG(16:1(9Z)/18:2(9Z,12Z)) + Glycerol 3-phosphate => Cytidine monophosphate + PGP(16:1(9Z)/18:2(9Z,12Z)); catalyst: CDP-diacylglycerol--glycerol-3-phosphate 3-phosphatidyltransferase (Pgs1); EC 2.7.8.5
7. Water + PGP(16:1(9Z)/18:2(9Z,12Z)) => PG(16:1(9Z)/18:2(9Z,12Z)) + Phosphate; catalyst: Phosphatidylglycerophosphatase and protein-tyrosine phosphatase 1 (Ptpmt1)
8. PG(16:1(9Z)/18:2(9Z,12Z)) + CDP-DG(18:2(9Z,12Z)/18:0) => Cytidine monophosphate + CL(16:1(9Z)/18:2(9Z,12Z)/18:2(9Z,12Z)/18:0); catalyst: Cardiolipin synthase (CMP-forming) (Crls1)

## Linked pathways
Glycolysis via Dihydroxyacetone phosphate

## Proteins
Phosphatidate cytidylyltransferase (Cds2, G3V8W2); Phosphatidylglycerophosphatase and protein-tyrosine phosphatase 1 (Ptpmt1, G3V7B6); CDP-diacylglycerol--glycerol-3-phosphate 3-phosphatidyltransferase (Pgs1, D4A5W8); Cardiolipin synthase (CMP-forming) (Crls1, Q5U2V5); Glycerol-3-phosphate dehydrogenase [NAD(+)] (Gpd1l, D3ZAP9); Glycerol-3-phosphate acyltransferase 2, mitochondrial (Gpat2, D3ZI76); 1-acylglycerol-3-phosphate O-acyltransferase 1

## Metabolites
CDP-DG(16:1(9Z)/18:2(9Z,12Z)); CDP-DG(18:2(9Z,12Z)/18:0); CL(16:1(9Z)/18:2(9Z,12Z)/18:2(9Z,12Z)/18:0); Coenzyme A; Cytidine monophosphate; Cytidine triphosphate; Dihydroxyacetone phosphate; Glycerol 3-phosphate; Hydrogen Ion; LPA(16:1(9Z)/0:0); Linoleoyl-CoA; NAD; NADH; PA(16:1(9Z)/18:2(9Z,12Z)); PG(16:1(9Z)/18:2(9Z,12Z)); PGP(16:1(9Z)/18:2(9Z,12Z)); Palmitoleyl-CoA; Phosphate; Pyrophosphate; Water